ecModel (SysBioChalmers/EnzymeConstrained_humanModels): Miscellaneous (part 1 of 2)
Organism: Homo sapiens
386 reactions and 99 genes.

reaction | equation | compartment | EC | gene rule | PMID
HMR_5127 | NH4+ => H+ + NH3 | cytosol | - | - | -
HMR_5128 | NH4+ => H+ + NH3 | extracellular | - | - | -
HMR_5363 | H2O + triphosphate => H+ + Pi + PPi | cytosol | 3.6.1.25 | - | -
HMR_5409: HMR 5409 | carbonate => H+ + HCO3- | extracellular | - | - | -
HMR_8617 | H2O + triphosphate => H+ + Pi + PPi | mitochondria | - | - | -
R_group_phosphotase_1: R Group Phosphotase 1 | ATP + CoA + R Total => AMP + PPi + R Total Coenzyme A | cytosol | 3.1.6.8 | - | - Closed in the default model.
R_group_phosphotase_2: R Group Phosphotase 2 | ATP + CoA + R Total 2 Position => AMP + PPi + R Total 2 Coenzyme A | cytosol | - | - | - Closed in the default model.
R_group_phosphotase_3: R Group Phosphotase 3 | ATP + CoA + R Total 3 Position => AMP + PPi + R Total 3 Coenzyme A | cytosol | - | - | - Closed in the default model.
r1134: Methylsterol Monooxygenase | H+ + NADPH + 2 O2 + 14-demethyllanosterol => 2 H2O + NADP+ + 4alpha-carboxy-4beta-methyl-5alpha-cholesta-8,24-dien-3beta-ol | endoplasmic reticulum | 1.14.13.72 | - | -
r1169: Sterol O-Acyltransferase | cholesterol + gamma-linolenoyl-CoA => cholesterol-ester-linolen + CoA | endoplasmic reticulum | 2.3.1.26 | SOAT1 or SOAT2 | - Closed in the default model.
r1319: Virtual ReactionPotential Definition | ATP + H2O => ADP + Pi + Adenosine-5'-Triphosphate-Energy | cytosol | 6.2.1.3 | - | - Closed in the default model.
r1320: Virtual ReactionPotential Definition | ATP + H2O => ADP + Pi + Adenosine-5'-Triphosphate-Energy | mitochondria | 6.2.1.3 | - | - Closed in the default model.
r1321: Virtual ReactionPotential Definition | NADH => NAD+ + Nadh-Redox-Potential | endoplasmic reticulum | 6.2.1.3 | - | - Closed in the default model.
r1322: Virtual ReactionPotential Definition | NADH => NAD+ + Nadh-Redox-Potential | cytosol | 6.2.1.3 | - | - Closed in the default model.
r1323: Virtual ReactionPotential Definition | NADH => NAD+ + Nadh-Redox-Potential | mitochondria | 6.2.1.3 | - | - Closed in the default model.
r1324: Virtual ReactionPotential Definition | NADH => NAD+ + Nadh-Redox-Potential | peroxisome | 6.2.1.3 | - | - Closed in the default model.
r1325: Virtual ReactionPotential Definition | NADPH => NADP+ + Nadph-Redox-Potential | endoplasmic reticulum | 6.2.1.3 | - | - Closed in the default model.
r1326: Virtual ReactionPotential Definition | NADPH => NADP+ + Nadph-Redox-Potential | cytosol | 6.2.1.3 | - | - Closed in the default model.
r1327: Virtual ReactionPotential Definition | NADPH => NADP+ + Nadph-Redox-Potential | mitochondria | 6.2.1.3 | - | - Closed in the default model.
r1328: Virtual ReactionPotential Definition | NADPH => NADP+ + Nadph-Redox-Potential | peroxisome | 6.2.1.3 | - | - Closed in the default model.
r1329: Virtual ReactionPotential Definition | FADH2 => FAD + Fadh-Redox-Potential | cytosol | 6.2.1.3 | - | - Closed in the default model.
r1330: Virtual ReactionPotential Definition | H+ [mitochondria] => Proton-Gradient [mitochondria] + H+ [inner mitochondria] | several | 6.2.1.3 | - | - Closed in the default model.
r1331: Virtual ReactionPotential Definition | H+ [cytosol] => H+ [extracellular] + Proton-Gradient [cytosol] | several | - | - | - Closed in the default model.
r1453: L-Proline: (Acceptor) Oxidoreductase | proline + ubiquinol => 1-pyrroline-5-carboxylate + 5 H+ + ubiquinone | mitochondria | 2.3.1.21 | PRODH | - Closed in the default model.
r1466: Long-Chain-Acyl Coenzyme A Dehydrogenase | gamma-linolenoyl-CoA + 4 H+ + 2 malonyl-CoA + 2 NADPH + 2 O2 => 4 CO2 + 2 CoA + dihomo-gamma-linolenoyl-CoA + 2 H2O + 2 NADP+ | endoplasmic reticulum | 2.3.1.86 | - | -
r1479: Long-Chain-Acyl Coenzyme A Dehydrogenase | CoA + 3-Oxolaur-Cis-5-Enoyl Coenzyme A => (3Z)-dodecenoyl-CoA + acetyl-CoA | mitochondria | 2.3.1.86 | (HADHB and ACAA2) or (ACAA1 and HADHB) | - Closed in the default model.
RE2221C: RE2221 | H+ + NADH + O2 + 8-Dehydrocholesterol => H2O + NAD+ + 27Alpha-Hydroxy-8-Dehydrocholesterol | cytosol | - | - | -
RE2474C: Quinine 3-Monooxygenase | H+ + NADPH + O2 + Diazepam => formaldehyde + H2O + NADP+ + Nordazepam | cytosol | 1.14.13.67 | - | -
RE2852C | 3 DHA + 5 H+ + 5 O2- => 3 10-peroxy-docosahexaenoate + 4 H2O | cytosol | - | - | -
OAADC: Oxaloacetate Decarboxylase | H+ + OAA => CO2 + pyruvate | cytosol | 1.1.1.38, 1.1.1.40, 4.1.1.3 | - | -
EX_nadh[e]: Exchange of Nicotinamide Adenine Dinucleotide - Reduced | NADH [extracellular] => NADH [boundary] | several | - | - | -
HMR_10070 | oxidized dithiothreitol + 3-hydroxy-2-methyl-3-phytyl-2,3-dihydronaphthoquinone => dithiothreitol + 2,3-epoxy-2,3-dihydro-2-methyl-3-phytyl-1,4-naphthoquinone | cytosol | - | - | -
HMR_5127_REV: (reversible) | H+ + NH3 => NH4+ | cytosol | - | - | -
HMR_5128_REV: (reversible) | H+ + NH3 => NH4+ | extracellular | - | - | -
EX_nadh[e]_REV: Exchange of Nicotinamide Adenine Dinucleotide - Reduced (reversible) | NADH [boundary] => NADH [extracellular] | several | - | - | -
arm_HMR_3955: (arm) | CO2 + H2O => pmet_HMR_3955 | cytosol | - | CA12 or CA2 or CA9 or CA14 or CA6 or CA1 or NAE1 or CA3 or CA4 or CA7 or CA5B or CA5A or CA8 or CA13 | -
HMR_3955No1: (No1) | 6.6138e-11 prot_O43570 [extracellular] + pmet_HMR_3955 [cytosol] => H+ [cytosol] + HCO3- [cytosol] | several | - | CA12 | -
HMR_8749 | H+ + HCO3- => carbonate | cytosol | - | - | -
HMR_8749_REV: (reversible) | carbonate => H+ + HCO3- | cytosol | - | - | -
arm_HMR_5406_REV: (reversible) (arm) | carbonate => pmet_HMR_5406_REV | cytosol | - | CA12 or CA2 or CA9 or CA14 or CA6 or CA1 or NAE1 or CA3 or CA4 or CA7 or CA5B or CA5A or CA8 or CA13 | -
HMR_5406_REVNo1: (reversible) (No1) | 6.6138e-11 prot_O43570 [extracellular] + pmet_HMR_5406_REV [cytosol] => CO2 [cytosol] + H2O [cytosol] | several | - | CA12 | -
HMR_5406_REVNo2: (reversible) (No2) | 6.6138e-11 prot_P00918 [extracellular] + pmet_HMR_5406_REV [cytosol] => CO2 [cytosol] + H2O [cytosol] | several | - | CA2 | -
HMR_5406_REVNo3: (reversible) (No3) | 6.6138e-11 prot_Q16790 [extracellular] + pmet_HMR_5406_REV [cytosol] => CO2 [cytosol] + H2O [cytosol] | several | - | CA9 | -
HMR_5406_REVNo4: (reversible) (No4) | 6.6138e-11 prot_Q9ULX7 [extracellular] + pmet_HMR_5406_REV [cytosol] => CO2 [cytosol] + H2O [cytosol] | several | - | CA14 | -
HMR_5406_REVNo5: (reversible) (No5) | 6.6138e-11 prot_P23280 [extracellular] + pmet_HMR_5406_REV [cytosol] => CO2 [cytosol] + H2O [cytosol] | several | - | CA6 | -
HMR_5406_REVNo6: (reversible) (No6) | 6.6138e-11 prot_P00915 [extracellular] + pmet_HMR_5406_REV [cytosol] => CO2 [cytosol] + H2O [cytosol] | several | - | CA1 | -
HMR_5406_REVNo7: (reversible) (No7) | 6.6138e-11 prot_Q13564 [extracellular] + pmet_HMR_5406_REV [cytosol] => CO2 [cytosol] + H2O [cytosol] | several | - | NAE1 | -
HMR_5406_REVNo8: (reversible) (No8) | 6.6138e-11 prot_P07451 [extracellular] + pmet_HMR_5406_REV [cytosol] => CO2 [cytosol] + H2O [cytosol] | several | - | CA3 | -
HMR_5406_REVNo9: (reversible) (No9) | 6.6138e-11 prot_P22748 [extracellular] + pmet_HMR_5406_REV [cytosol] => CO2 [cytosol] + H2O [cytosol] | several | - | CA4 | -
HMR_5406_REVNo10: (reversible) (No10) | 6.6138e-11 prot_P43166 [extracellular] + pmet_HMR_5406_REV [cytosol] => CO2 [cytosol] + H2O [cytosol] | several | - | CA7 | -
HMR_5406_REVNo11: (reversible) (No11) | 6.6138e-11 prot_Q9Y2D0 [extracellular] + pmet_HMR_5406_REV [cytosol] => CO2 [cytosol] + H2O [cytosol] | several | - | CA5B | -
HMR_5406_REVNo12: (reversible) (No12) | 6.6138e-11 prot_P35218 [extracellular] + pmet_HMR_5406_REV [cytosol] => CO2 [cytosol] + H2O [cytosol] | several | - | CA5A | -
HMR_5406_REVNo13: (reversible) (No13) | 6.6138e-11 prot_P35219 [extracellular] + pmet_HMR_5406_REV [cytosol] => CO2 [cytosol] + H2O [cytosol] | several | - | CA8 | -
HMR_5406_REVNo14: (reversible) (No14) | 6.6138e-11 prot_Q8N1Q1 [extracellular] + pmet_HMR_5406_REV [cytosol] => CO2 [cytosol] + H2O [cytosol] | several | - | CA13 | -
HMR_3955No2: (No2) | 6.6138e-11 prot_P00918 [extracellular] + pmet_HMR_3955 [cytosol] => H+ [cytosol] + HCO3- [cytosol] | several | - | CA2 | -
HMR_3955No3: (No3) | 6.6138e-11 prot_Q16790 [extracellular] + pmet_HMR_3955 [cytosol] => H+ [cytosol] + HCO3- [cytosol] | several | - | CA9 | -
HMR_3955No4: (No4) | 6.6138e-11 prot_Q9ULX7 [extracellular] + pmet_HMR_3955 [cytosol] => H+ [cytosol] + HCO3- [cytosol] | several | - | CA14 | -
HMR_3955No5: (No5) | 6.6138e-11 prot_P23280 [extracellular] + pmet_HMR_3955 [cytosol] => H+ [cytosol] + HCO3- [cytosol] | several | - | CA6 | -
HMR_3955No6: (No6) | 6.6138e-11 prot_P00915 [extracellular] + pmet_HMR_3955 [cytosol] => H+ [cytosol] + HCO3- [cytosol] | several | - | CA1 | -
HMR_3955No7: (No7) | 6.6138e-11 prot_Q13564 [extracellular] + pmet_HMR_3955 [cytosol] => H+ [cytosol] + HCO3- [cytosol] | several | - | NAE1 | -
HMR_3955No8: (No8) | 6.6138e-11 prot_P07451 [extracellular] + pmet_HMR_3955 [cytosol] => H+ [cytosol] + HCO3- [cytosol] | several | - | CA3 | -
HMR_3955No9: (No9) | 6.6138e-11 prot_P22748 [extracellular] + pmet_HMR_3955 [cytosol] => H+ [cytosol] + HCO3- [cytosol] | several | - | CA4 | -
HMR_3955No10: (No10) | 6.6138e-11 prot_P43166 [extracellular] + pmet_HMR_3955 [cytosol] => H+ [cytosol] + HCO3- [cytosol] | several | - | CA7 | -
HMR_3955No11: (No11) | 6.6138e-11 prot_Q9Y2D0 [extracellular] + pmet_HMR_3955 [cytosol] => H+ [cytosol] + HCO3- [cytosol] | several | - | CA5B | -
HMR_3955No12: (No12) | 6.6138e-11 prot_P35218 [extracellular] + pmet_HMR_3955 [cytosol] => H+ [cytosol] + HCO3- [cytosol] | several | - | CA5A | -
HMR_3955No13: (No13) | 6.6138e-11 prot_P35219 [extracellular] + pmet_HMR_3955 [cytosol] => H+ [cytosol] + HCO3- [cytosol] | several | - | CA8 | -
HMR_3955No14: (No14) | 6.6138e-11 prot_Q8N1Q1 [extracellular] + pmet_HMR_3955 [cytosol] => H+ [cytosol] + HCO3- [cytosol] | several | - | CA13 | -
arm_HMR_3984: (arm) | 2 H2O2 => pmet_HMR_3984 | peroxisome | - | CAT or ABTB2 | -
HMR_3984No1: (No1) | 2.5602e-09 prot_P04040 [extracellular] + pmet_HMR_3984 [peroxisome] => 2 H2O [peroxisome] + O2 [peroxisome] | several | - | CAT | -
HMR_3984No2: (No2) | pmet_HMR_3984 [peroxisome] + 2.5602e-09 prot_Q8N961 [extracellular] => 2 H2O [peroxisome] + O2 [peroxisome] | several | - | ABTB2 | -
arm_HMR_4201: (arm) | H2O2 + methanol => pmet_HMR_4201 | cytosol | - | PRDX6 or EPX or CAT or PXDN or PXDNL or LPO | -
HMR_4201No1: (No1) | 2.9026e-07 prot_P30041 [extracellular] + pmet_HMR_4201 [cytosol] => formaldehyde [cytosol] + 2 H2O [cytosol] | several | - | PRDX6 | -
HMR_4201No2: (No2) | 4.5314e-05 prot_P11678 [extracellular] + pmet_HMR_4201 [cytosol] => formaldehyde [cytosol] + 2 H2O [cytosol] | several | - | EPX | -
HMR_4201No3: (No3) | 1.2801e-09 prot_P04040 [extracellular] + pmet_HMR_4201 [cytosol] => formaldehyde [cytosol] + 2 H2O [cytosol] | several | - | CAT | -
HMR_4201No4: (No4) | 4.5314e-05 prot_Q92626 [extracellular] + pmet_HMR_4201 [cytosol] => formaldehyde [cytosol] + 2 H2O [cytosol] | several | - | PXDN | -
HMR_4201No5: (No5) | 4.5314e-05 prot_A1KZ92 [extracellular] + pmet_HMR_4201 [cytosol] => formaldehyde [cytosol] + 2 H2O [cytosol] | several | - | PXDNL | -
HMR_4201No6: (No6) | 4.5314e-05 prot_P22079 [extracellular] + pmet_HMR_4201 [cytosol] => formaldehyde [cytosol] + 2 H2O [cytosol] | several | - | LPO | -
arm_HMR_4202: (arm) | methanol + NAD+ => pmet_HMR_4202 | cytosol | - | ADHFE1 or ADH6 or PTGR3 or ADH1A or ADH7 or ADH1B or ADH5 or ADH4 or ADH1C | -
HMR_4202No1: (No1) | 0.0064977 prot_Q8IWW8 [extracellular] + pmet_HMR_4202 [cytosol] => formaldehyde [cytosol] + H+ [cytosol] + NADH [cytosol] | several | - | ADHFE1 | -
HMR_4202No2: (No2) | 0.00038742 prot_P28332 [extracellular] + pmet_HMR_4202 [cytosol] => formaldehyde [cytosol] + H+ [cytosol] + NADH [cytosol] | several | - | ADH6 | -
HMR_4202No3: (No3) | 0.00057249 prot_Q8N4Q0 [extracellular] + pmet_HMR_4202 [cytosol] => formaldehyde [cytosol] + H+ [cytosol] + NADH [cytosol] | several | - | PTGR3 | -
HMR_4202No4: (No4) | 0.00038742 prot_P07327 [extracellular] + pmet_HMR_4202 [cytosol] => formaldehyde [cytosol] + H+ [cytosol] + NADH [cytosol] | several | - | ADH1A | -
HMR_4202No5: (No5) | 0.00038742 prot_P40394 [extracellular] + pmet_HMR_4202 [cytosol] => formaldehyde [cytosol] + H+ [cytosol] + NADH [cytosol] | several | - | ADH7 | -
HMR_4202No6: (No6) | 0.00038742 prot_P00325 [extracellular] + pmet_HMR_4202 [cytosol] => formaldehyde [cytosol] + H+ [cytosol] + NADH [cytosol] | several | - | ADH1B | -
HMR_4202No7: (No7) | 1.5288e-07 prot_P11766 [extracellular] + pmet_HMR_4202 [cytosol] => formaldehyde [cytosol] + H+ [cytosol] + NADH [cytosol] | several | - | ADH5 | -
HMR_4202No8: (No8) | 0.00038742 prot_P08319 [extracellular] + pmet_HMR_4202 [cytosol] => formaldehyde [cytosol] + H+ [cytosol] + NADH [cytosol] | several | - | ADH4 | -
HMR_4202No9: (No9) | 0.00038742 prot_P00326 [extracellular] + pmet_HMR_4202 [cytosol] => formaldehyde [cytosol] + H+ [cytosol] + NADH [cytosol] | several | - | ADH1C | -
arm_HMR_5406: (arm) | CO2 + H2O => pmet_HMR_5406 | cytosol | - | CA12 or CA2 or CA9 or CA14 or CA6 or CA1 or NAE1 or CA3 or CA4 or CA7 or CA5B or CA5A or CA8 or CA13 | -
HMR_5406No1: (No1) | 6.6138e-11 prot_O43570 [extracellular] + pmet_HMR_5406 [cytosol] => carbonate [cytosol] | several | - | CA12 | -
HMR_5406No2: (No2) | 6.6138e-11 prot_P00918 [extracellular] + pmet_HMR_5406 [cytosol] => carbonate [cytosol] | several | - | CA2 | -
HMR_5406No3: (No3) | 6.6138e-11 prot_Q16790 [extracellular] + pmet_HMR_5406 [cytosol] => carbonate [cytosol] | several | - | CA9 | -
HMR_5406No4: (No4) | 6.6138e-11 prot_Q9ULX7 [extracellular] + pmet_HMR_5406 [cytosol] => carbonate [cytosol] | several | - | CA14 | -
HMR_5406No5: (No5) | 6.6138e-11 prot_P23280 [extracellular] + pmet_HMR_5406 [cytosol] => carbonate [cytosol] | several | - | CA6 | -
HMR_5406No6: (No6) | 6.6138e-11 prot_P00915 [extracellular] + pmet_HMR_5406 [cytosol] => carbonate [cytosol] | several | - | CA1 | -
HMR_5406No7: (No7) | 6.6138e-11 prot_Q13564 [extracellular] + pmet_HMR_5406 [cytosol] => carbonate [cytosol] | several | - | NAE1 | -
HMR_5406No8: (No8) | 6.6138e-11 prot_P07451 [extracellular] + pmet_HMR_5406 [cytosol] => carbonate [cytosol] | several | - | CA3 | -
HMR_5406No9: (No9) | 6.6138e-11 prot_P22748 [extracellular] + pmet_HMR_5406 [cytosol] => carbonate [cytosol] | several | - | CA4 | -
HMR_5406No10: (No10) | 6.6138e-11 prot_P43166 [extracellular] + pmet_HMR_5406 [cytosol] => carbonate [cytosol] | several | - | CA7 | -
HMR_5406No11: (No11) | 6.6138e-11 prot_Q9Y2D0 [extracellular] + pmet_HMR_5406 [cytosol] => carbonate [cytosol] | several | - | CA5B | -
HMR_5406No12: (No12) | 6.6138e-11 prot_P35218 [extracellular] + pmet_HMR_5406 [cytosol] => carbonate [cytosol] | several | - | CA5A | -
HMR_5406No13: (No13) | 6.6138e-11 prot_P35219 [extracellular] + pmet_HMR_5406 [cytosol] => carbonate [cytosol] | several | - | CA8 | -
HMR_5406No14: (No14) | 6.6138e-11 prot_Q8N1Q1 [extracellular] + pmet_HMR_5406 [cytosol] => carbonate [cytosol] | several | - | CA13 | -
arm_HMR_7794: (arm) | H2O + PPi => pmet_HMR_7794 | nucleus | - | LHPP or PPA2 or PRUNE1 or PPA1 | -
HMR_7794No1: (No1) | 4.9759e-06 prot_Q9H008 [extracellular] + pmet_HMR_7794 [nucleus] => H+ [nucleus] + 2 Pi [nucleus] | several | - | LHPP | -
HMR_7794No2: (No2) | 4.9759e-06 prot_Q9H2U2 [extracellular] + pmet_HMR_7794 [nucleus] => H+ [nucleus] + 2 Pi [nucleus] | several | - | PPA2 | -
HMR_7794No3: (No3) | 4.9759e-06 prot_Q86TP1 [extracellular] + pmet_HMR_7794 [nucleus] => H+ [nucleus] + 2 Pi [nucleus] | several | - | PRUNE1 | -
HMR_7794No4: (No4) | 4.9759e-06 prot_Q15181 [extracellular] + pmet_HMR_7794 [nucleus] => H+ [nucleus] + 2 Pi [nucleus] | several | - | PPA1 | -
arm_HMR_8751: (arm) | CO2 + H2O => pmet_HMR_8751 | mitochondria | - | CA5B or CA5A | -
HMR_8751No1: (No1) | 6.6138e-11 prot_Q9Y2D0 [extracellular] + pmet_HMR_8751 [mitochondria] => carbonate [mitochondria] | several | - | CA5B | -
HMR_8750_REV: (reversible) | carbonate => H+ + HCO3- | mitochondria | - | - | -
HMR_8750 | H+ + HCO3- => carbonate | mitochondria | - | - | -
arm_HMR_8751_REV: (reversible) (arm) | carbonate => pmet_HMR_8751_REV | mitochondria | - | CA5B or CA5A | -
HMR_8751_REVNo1: (reversible) (No1) | 6.6138e-11 prot_Q9Y2D0 [extracellular] + pmet_HMR_8751_REV [mitochondria] => CO2 [mitochondria] + H2O [mitochondria] | several | - | CA5B | -
HMR_8751_REVNo2: (reversible) (No2) | 6.6138e-11 prot_P35218 [extracellular] + pmet_HMR_8751_REV [mitochondria] => CO2 [mitochondria] + H2O [mitochondria] | several | - | CA5A | -
HMR_8751No2: (No2) | 6.6138e-11 prot_P35218 [extracellular] + pmet_HMR_8751 [mitochondria] => carbonate [mitochondria] | several | - | CA5A | -
arm_HMR_8752: (arm) | H2O2 + methanol => pmet_HMR_8752 | lysosome | - | MPO or TPO or PRDX6 or EPX or LPO | -
HMR_8752No1: (No1) | 8.6806e-07 prot_P05164 [extracellular] + pmet_HMR_8752 [lysosome] => formaldehyde [lysosome] + 2 H2O [lysosome] | several | - | MPO | -
HMR_8752No2: (No2) | 8.0283e-06 prot_P07202 [extracellular] + pmet_HMR_8752 [lysosome] => formaldehyde [lysosome] + 2 H2O [lysosome] | several | - | TPO | -
HMR_8752No3: (No3) | 2.9026e-07 prot_P30041 [extracellular] + pmet_HMR_8752 [lysosome] => formaldehyde [lysosome] + 2 H2O [lysosome] | several | - | PRDX6 | -
HMR_8752No4: (No4) | 4.5314e-05 prot_P11678 [extracellular] + pmet_HMR_8752 [lysosome] => formaldehyde [lysosome] + 2 H2O [lysosome] | several | - | EPX | -
HMR_8752No5: (No5) | 4.5314e-05 prot_P22079 [extracellular] + pmet_HMR_8752 [lysosome] => formaldehyde [lysosome] + 2 H2O [lysosome] | several | - | LPO | -
TRDR2No1: Thioredoxin (Ubiquinone 10) Reductase (NADPH) (No1) | H+ [cytosol] + NADPH [cytosol] + ubiquinone [cytosol] + 8.3417e-06 prot_Q16881 [extracellular] => NADP+ [cytosol] + ubiquinol [cytosol] | several | - | TXNRD1 | -
TRDR3No1: Thioredoxin (Ubiquinone 10) Reductase (NADH) (No1) | H+ [cytosol] + NADH [cytosol] + ubiquinone [cytosol] + 0.0013889 prot_Q16881 [extracellular] => NAD+ [cytosol] + ubiquinol [cytosol] | several | - | TXNRD1 | -
arm_r0510: Steroyl Coenzyme A, Hydrogen-Donor:Oxygen Oxidoreductase Polyunsaturated Fatty Acid Biosynthesis (arm) | 2 ferrocytochrome B5 + 2 H+ + O2 + palmitoyl-CoA => pmet_r0510 | cytosol | - | SCD or SCD5 | -
r0510No1: Steroyl Coenzyme A, Hydrogen-Donor:Oxygen Oxidoreductase Polyunsaturated Fatty Acid Biosynthesis (No1) | 0.00079365 prot_O00767 [extracellular] + pmet_r0510 [cytosol] => 2 ferricytochrome B5 [cytosol] + 2 H2O [cytosol] + palmitoleoyl-CoA [cytosol] | several | - | SCD | -
r0510No2: Steroyl Coenzyme A, Hydrogen-Donor:Oxygen Oxidoreductase Polyunsaturated Fatty Acid Biosynthesis (No2) | 0.00079365 prot_Q86SK9 [extracellular] + pmet_r0510 [cytosol] => 2 ferricytochrome B5 [cytosol] + 2 H2O [cytosol] + palmitoleoyl-CoA [cytosol] | several | - | SCD5 | -
arm_r0511: Steroyl Coenzyme A, Hydrogen-Donor:Oxygen Oxidoreductase Polyunsaturated Fatty Acid Biosynthesis (arm) | 2 ferrocytochrome B5 + 2 H+ + O2 + stearoyl-CoA => pmet_r0511 | cytosol | - | SCD or SCD5 | -
r0511No1: Steroyl Coenzyme A, Hydrogen-Donor:Oxygen Oxidoreductase Polyunsaturated Fatty Acid Biosynthesis (No1) | 0.00079365 prot_O00767 [extracellular] + pmet_r0511 [cytosol] => 2 ferricytochrome B5 [cytosol] + 2 H2O [cytosol] + oleoyl-CoA [cytosol] | several | - | SCD | -
r0511No2: Steroyl Coenzyme A, Hydrogen-Donor:Oxygen Oxidoreductase Polyunsaturated Fatty Acid Biosynthesis (No2) | 0.00079365 prot_Q86SK9 [extracellular] + pmet_r0511 [cytosol] => 2 ferricytochrome B5 [cytosol] + 2 H2O [cytosol] + oleoyl-CoA [cytosol] | several | - | SCD5 | -
arm_r1165: Sterol O-Acyltransferase (arm) | cholesterol + (2E)-hexadecenoyl-CoA => pmet_r1165 | endoplasmic reticulum | - | SOAT1 or SOAT2 | -
r1165No1: Sterol O-Acyltransferase (No1) | 2.69e-08 prot_P35610 [extracellular] + pmet_r1165 [endoplasmic reticulum] => cholesterol-ester-palmn [endoplasmic reticulum] + CoA [endoplasmic reticulum] | several | - | SOAT1 | -
r1165No2: Sterol O-Acyltransferase (No2) | 2.69e-08 prot_O75908 [extracellular] + pmet_r1165 [endoplasmic reticulum] => cholesterol-ester-palmn [endoplasmic reticulum] + CoA [endoplasmic reticulum] | several | - | SOAT2 | -
arm_r1186: Glycerol-3-Phosphate 1-O-Acyltransferase (arm) | sn-glycerol-3-phosphate + (2E)-hexadecenoyl-CoA => pmet_r1186 | cytosol | - | GPAT3 or GPAT4 | -
r1186No1: Glycerol-3-Phosphate 1-O-Acyltransferase (No1) | 0.0030259 prot_Q53EU6 [extracellular] + pmet_r1186 [cytosol] => 1-acylglycerol-3P-palmn [cytosol] + CoA [cytosol] | several | - | GPAT3 | -
r1186No2: Glycerol-3-Phosphate 1-O-Acyltransferase (No2) | 0.0030259 prot_Q86UL3 [extracellular] + pmet_r1186 [cytosol] => 1-acylglycerol-3P-palmn [cytosol] + CoA [cytosol] | several | - | GPAT4 | -
r1411No1: D-Galactosyl-N-Acetyl-D-Galactosaminyl- (N-Acetylneuraminyl)-D- Galactosyl-D-Glucosylceramide Galactohydrolase (No1) | H2O + GM1 + 1.9069e-06 prot_P16278 => galactose + GM2 | extracellular | - | GLB1 | -
arm_r1446: Acyl-CoA Oxidase (arm) | butyryl-CoA + ubiquinone => pmet_r1446 | mitochondria | - | ACOX3 or ACOX1 | -
r1446No1: Acyl-CoA Oxidase (No1) | 0.0012346 prot_O15254 [extracellular] + pmet_r1446 [mitochondria] => crotonyl-CoA [mitochondria] + ubiquinol [mitochondria] | several | - | ACOX3 | -
r1446No2: Acyl-CoA Oxidase (No2) | 0.0012346 prot_Q15067 [extracellular] + pmet_r1446 [mitochondria] => crotonyl-CoA [mitochondria] + ubiquinol [mitochondria] | several | - | ACOX1 | -
arm_RE1050C: Peroxidase (arm) | 3 H2O2 + 2 Cyanosulfurous Acid Anion => pmet_RE1050C | cytosol | - | TPO or PRDX6 | -
RE1050CNo1: Peroxidase (No1) | 8.0283e-06 prot_P07202 [extracellular] + pmet_RE1050C [cytosol] => 6 H+ [cytosol] + 2 H2O [cytosol] + 2 sulfite [cytosol] + 2 Cyanate [cytosol] | several | - | TPO | -
RE1050CNo2: Peroxidase (No2) | 8.7078e-07 prot_P30041 [extracellular] + pmet_RE1050C [cytosol] => 6 H+ [cytosol] + 2 H2O [cytosol] + 2 sulfite [cytosol] + 2 Cyanate [cytosol] | several | - | PRDX6 | -
RE1050ENo1: Peroxidase (No1) | 3 H2O2 + 2 Cyanosulfurous Acid Anion + 0.00013594 prot_P22079 => 6 H+ + 2 H2O + 2 sulfite + 2 Cyanate | extracellular | - | LPO | -
arm_RE1050L: Peroxidase (arm) | 3 H2O2 + 2 Cyanosulfurous Acid Anion => pmet_RE1050L | lysosome | - | MPO or PRDX6 | -
RE1050LNo1: Peroxidase (No1) | 2.6042e-06 prot_P05164 [extracellular] + pmet_RE1050L [lysosome] => 6 H+ [lysosome] + 2 H2O [lysosome] + 2 sulfite [lysosome] + 2 Cyanate [lysosome] | several | - | MPO | -
RE1050LNo2: Peroxidase (No2) | 8.7078e-07 prot_P30041 [extracellular] + pmet_RE1050L [lysosome] => 6 H+ [lysosome] + 2 H2O [lysosome] + 2 sulfite [lysosome] + 2 Cyanate [lysosome] | several | - | PRDX6 | -
RE1050NNo1: Peroxidase (No1) | 3 H2O2 [nucleus] + 2 Cyanosulfurous Acid Anion [nucleus] + 2.6042e-06 prot_P05164 [extracellular] => 6 H+ [nucleus] + 2 H2O [nucleus] + 2 sulfite [nucleus] + 2 Cyanate [nucleus] | several | - | MPO | -
RE2155RNo1: Steroid 21-Monooxygenase (No1) | H+ [endoplasmic reticulum] + NADH [endoplasmic reticulum] + O2 [endoplasmic reticulum] + allopregnanolone [endoplasmic reticulum] + 6.9444e-05 prot_P08686 [extracellular] => H2O [endoplasmic reticulum] + NAD+ [endoplasmic reticulum] + 21-hydroxyallopregnanolone [endoplasmic reticulum] | several | - | CYP21A2 | -
RE2221MNo1: RE2221M (No1) | H+ [mitochondria] + NADH [mitochondria] + O2 [mitochondria] + 8-Dehydrocholesterol [mitochondria] + 0.0038052 prot_Q02318 [extracellular] => H2O [mitochondria] + NAD+ [mitochondria] + 27Alpha-Hydroxy-8-Dehydrocholesterol [mitochondria] | several | - | CYP27A1 | -
arm_RE2404R: Glucuronosyltransferase (arm) | UDP-glucuronate + 3-carboxy-alpha-chromanol => pmet_RE2404R | endoplasmic reticulum | - | UGT2B10 or UGT2B28 or UGT2B4 or UGT1A6 or UGT2B7 or UGT2B15 or UGT2B17 or UGT2B11 or UGT1A5 or UGT1A9 or UGT1A1 or UGT1A10 or UGT1A3 or UGT1A7 or UGT1A4 | -
RE2404RNo1: Glucuronosyltransferase (No1) | 1.9399e-07 prot_P36537 [extracellular] + pmet_RE2404R [endoplasmic reticulum] => UDP [endoplasmic reticulum] + alpha-CEHC-glucuronide [endoplasmic reticulum] | several | - | UGT2B10 | -
RE2404RNo2: Glucuronosyltransferase (No2) | 1.9399e-07 prot_Q9BY64 [extracellular] + pmet_RE2404R [endoplasmic reticulum] => UDP [endoplasmic reticulum] + alpha-CEHC-glucuronide [endoplasmic reticulum] | several | - | UGT2B28 | -
RE2404RNo3: Glucuronosyltransferase (No3) | 1.9399e-07 prot_P06133 [extracellular] + pmet_RE2404R [endoplasmic reticulum] => UDP [endoplasmic reticulum] + alpha-CEHC-glucuronide [endoplasmic reticulum] | several | - | UGT2B4 | -
RE2404RNo4: Glucuronosyltransferase (No4) | 1.9399e-07 prot_P19224 [extracellular] + pmet_RE2404R [endoplasmic reticulum] => UDP [endoplasmic reticulum] + alpha-CEHC-glucuronide [endoplasmic reticulum] | several | - | UGT1A6 | -
RE2404RNo5: Glucuronosyltransferase (No5) | 1.9399e-07 prot_P16662 [extracellular] + pmet_RE2404R [endoplasmic reticulum] => UDP [endoplasmic reticulum] + alpha-CEHC-glucuronide [endoplasmic reticulum] | several | - | UGT2B7 | -
RE2404RNo6: Glucuronosyltransferase (No6) | 1.9399e-07 prot_P54855 [extracellular] + pmet_RE2404R [endoplasmic reticulum] => UDP [endoplasmic reticulum] + alpha-CEHC-glucuronide [endoplasmic reticulum] | several | - | UGT2B15 | -
RE2404RNo7: Glucuronosyltransferase (No7) | 1.9399e-07 prot_O75795 [extracellular] + pmet_RE2404R [endoplasmic reticulum] => UDP [endoplasmic reticulum] + alpha-CEHC-glucuronide [endoplasmic reticulum] | several | - | UGT2B17 | -
RE2404RNo8: Glucuronosyltransferase (No8) | 1.9399e-07 prot_O75310 [extracellular] + pmet_RE2404R [endoplasmic reticulum] => UDP [endoplasmic reticulum] + alpha-CEHC-glucuronide [endoplasmic reticulum] | several | - | UGT2B11 | -
RE2404RNo9: Glucuronosyltransferase (No9) | 1.9399e-07 prot_P35504 [extracellular] + pmet_RE2404R [endoplasmic reticulum] => UDP [endoplasmic reticulum] + alpha-CEHC-glucuronide [endoplasmic reticulum] | several | - | UGT1A5 | -
RE2404RNo10: Glucuronosyltransferase (No10) | 1.9399e-07 prot_O60656 [extracellular] + pmet_RE2404R [endoplasmic reticulum] => UDP [endoplasmic reticulum] + alpha-CEHC-glucuronide [endoplasmic reticulum] | several | - | UGT1A9 | -
RE2404RNo11: Glucuronosyltransferase (No11) | 1.9399e-07 prot_P22309 [extracellular] + pmet_RE2404R [endoplasmic reticulum] => UDP [endoplasmic reticulum] + alpha-CEHC-glucuronide [endoplasmic reticulum] | several | - | UGT1A1 | -
RE2404RNo12: Glucuronosyltransferase (No12) | 1.9399e-07 prot_Q9HAW8 [extracellular] + pmet_RE2404R [endoplasmic reticulum] => UDP [endoplasmic reticulum] + alpha-CEHC-glucuronide [endoplasmic reticulum] | several | - | UGT1A10 | -
RE2404RNo13: Glucuronosyltransferase (No13) | 1.9399e-07 prot_P35503 [extracellular] + pmet_RE2404R [endoplasmic reticulum] => UDP [endoplasmic reticulum] + alpha-CEHC-glucuronide [endoplasmic reticulum] | several | - | UGT1A3 | -
RE2404RNo14: Glucuronosyltransferase (No14) | 1.9399e-07 prot_Q9HAW7 [extracellular] + pmet_RE2404R [endoplasmic reticulum] => UDP [endoplasmic reticulum] + alpha-CEHC-glucuronide [endoplasmic reticulum] | several | - | UGT1A7 | -
RE2404RNo15: Glucuronosyltransferase (No15) | 1.9399e-07 prot_P22310 [extracellular] + pmet_RE2404R [endoplasmic reticulum] => UDP [endoplasmic reticulum] + alpha-CEHC-glucuronide [endoplasmic reticulum] | several | - | UGT1A4 | -
arm_RE2405R: Glucuronosyltransferase (arm) | UDP-glucuronate + gamma-carboxyethyl-hydroxychroman => pmet_RE2405R | endoplasmic reticulum | - | UGT2B10 or UGT2B28 or UGT2B4 or UGT1A6 or UGT2B7 or UGT2B15 or UGT2B17 or UGT2B11 or UGT1A5 or UGT1A9 or UGT1A1 or UGT1A10 or UGT1A3 or UGT1A7 or UGT1A4 | -
RE2405RNo1: Glucuronosyltransferase (No1) | 1.9399e-07 prot_P36537 [extracellular] + pmet_RE2405R [endoplasmic reticulum] => UDP [endoplasmic reticulum] + gamma-CEHC-glucuronide [endoplasmic reticulum] | several | - | UGT2B10 | -
RE2405RNo2: Glucuronosyltransferase (No2) | 1.9399e-07 prot_Q9BY64 [extracellular] + pmet_RE2405R [endoplasmic reticulum] => UDP [endoplasmic reticulum] + gamma-CEHC-glucuronide [endoplasmic reticulum] | several | - | UGT2B28 | -
RE2405RNo3: Glucuronosyltransferase (No3) | 1.9399e-07 prot_P06133 [extracellular] + pmet_RE2405R [endoplasmic reticulum] => UDP [endoplasmic reticulum] + gamma-CEHC-glucuronide [endoplasmic reticulum] | several | - | UGT2B4 | -
RE2405RNo4: Glucuronosyltransferase (No4) | 1.9399e-07 prot_P19224 [extracellular] + pmet_RE2405R [endoplasmic reticulum] => UDP [endoplasmic reticulum] + gamma-CEHC-glucuronide [endoplasmic reticulum] | several | - | UGT1A6 | -
RE2405RNo5: Glucuronosyltransferase (No5) | 1.9399e-07 prot_P16662 [extracellular] + pmet_RE2405R [endoplasmic reticulum] => UDP [endoplasmic reticulum] + gamma-CEHC-glucuronide [endoplasmic reticulum] | several | - | UGT2B7 | -
RE2405RNo6: Glucuronosyltransferase (No6) | 1.9399e-07 prot_P54855 [extracellular] + pmet_RE2405R [endoplasmic reticulum] => UDP [endoplasmic reticulum] + gamma-CEHC-glucuronide [endoplasmic reticulum] | several | - | UGT2B15 | -
RE2405RNo7: Glucuronosyltransferase (No7) | 1.9399e-07 prot_O75795 [extracellular] + pmet_RE2405R [endoplasmic reticulum] => UDP [endoplasmic reticulum] + gamma-CEHC-glucuronide [endoplasmic reticulum] | several | - | UGT2B17 | -
RE2405RNo8: Glucuronosyltransferase (No8) | 1.9399e-07 prot_O75310 [extracellular] + pmet_RE2405R [endoplasmic reticulum] => UDP [endoplasmic reticulum] + gamma-CEHC-glucuronide [endoplasmic reticulum] | several | - | UGT2B11 | -
RE2405RNo9: Glucuronosyltransferase (No9) | 1.9399e-07 prot_P35504 [extracellular] + pmet_RE2405R [endoplasmic reticulum] => UDP [endoplasmic reticulum] + gamma-CEHC-glucuronide [endoplasmic reticulum] | several | - | UGT1A5 | -
RE2405RNo10: Glucuronosyltransferase (No10) | 1.9399e-07 prot_O60656 [extracellular] + pmet_RE2405R [endoplasmic reticulum] => UDP [endoplasmic reticulum] + gamma-CEHC-glucuronide [endoplasmic reticulum] | several | - | UGT1A9 | -
RE2405RNo11: Glucuronosyltransferase (No11) | 1.9399e-07 prot_P22309 [extracellular] + pmet_RE2405R [endoplasmic reticulum] => UDP [endoplasmic reticulum] + gamma-CEHC-glucuronide [endoplasmic reticulum] | several | - | UGT1A1 | -
RE2405RNo12: Glucuronosyltransferase (No12) | 1.9399e-07 prot_Q9HAW8 [extracellular] + pmet_RE2405R [endoplasmic reticulum] => UDP [endoplasmic reticulum] + gamma-CEHC-glucuronide [endoplasmic reticulum] | several | - | UGT1A10 | -
RE2405RNo13: Glucuronosyltransferase (No13) | 1.9399e-07 prot_P35503 [extracellular] + pmet_RE2405R [endoplasmic reticulum] => UDP [endoplasmic reticulum] + gamma-CEHC-glucuronide [endoplasmic reticulum] | several | - | UGT1A3 | -
RE2405RNo14: Glucuronosyltransferase (No14) | 1.9399e-07 prot_Q9HAW7 [extracellular] + pmet_RE2405R [endoplasmic reticulum] => UDP [endoplasmic reticulum] + gamma-CEHC-glucuronide [endoplasmic reticulum] | several | - | UGT1A7 | -
RE2405RNo15: Glucuronosyltransferase (No15) | 1.9399e-07 prot_P22310 [extracellular] + pmet_RE2405R [endoplasmic reticulum] => UDP [endoplasmic reticulum] + gamma-CEHC-glucuronide [endoplasmic reticulum] | several | - | UGT1A4 | -
RE2474RNo1: Quinine 3-Monooxygenase (No1) | H+ [endoplasmic reticulum] + NADPH [endoplasmic reticulum] + O2 [endoplasmic reticulum] + Diazepam [endoplasmic reticulum] + 2.1786e-05 prot_P08684 [extracellular] => H2O [endoplasmic reticulum] + NADP+ [endoplasmic reticulum] + formaldehyde [endoplasmic reticulum] + Nordazepam [endoplasmic reticulum] | several | - | CYP3A4 | -
RE2622CNo1: Glucuronosyltransferase (No1) | UDP-glucuronate [cytosol] + 2-Hydroxyamino-3,8-Dimethylimidazo[4,5-F]Quinoxaline [cytosol] + 1.9399e-07 prot_P22309 [extracellular] => H+ [cytosol] + UDP [cytosol] + 2-Hydroxyamino-Meiqx-N2-(Beta-1-Glucosiduronyl)-2-Hydroxyamino-3,8-Dimethylimidazo[4,5-F]Quinoxaline [cytosol] | several | - | UGT1A1 | -
arm_RE2622R: Glucuronosyltransferase (arm) | UDP-glucuronate + 2-Hydroxyamino-3,8-Dimethylimidazo[4,5-F]Quinoxaline => pmet_RE2622R | endoplasmic reticulum | - | UGT2B10 or UGT2B28 or UGT2B4 or UGT1A6 or UGT2B7 or UGT2B15 or UGT2B17 or UGT2B11 or UGT1A5 or UGT1A9 or UGT1A1 or UGT1A10 or UGT1A3 or UGT1A7 or UGT1A4 | -
RE2622RNo1: Glucuronosyltransferase (No1) | 1.9399e-07 prot_P36537 [extracellular] + pmet_RE2622R [endoplasmic reticulum] => H+ [endoplasmic reticulum] + UDP [endoplasmic reticulum] + 2-Hydroxyamino-Meiqx-N2-(Beta-1-Glucosiduronyl)-2-Hydroxyamino-3,8-Dimethylimidazo[4,5-F]Quinoxaline [endoplasmic reticulum] | several | - | UGT2B10 | -
RE2622RNo2: Glucuronosyltransferase (No2) | 1.9399e-07 prot_Q9BY64 [extracellular] + pmet_RE2622R [endoplasmic reticulum] => H+ [endoplasmic reticulum] + UDP [endoplasmic reticulum] + 2-Hydroxyamino-Meiqx-N2-(Beta-1-Glucosiduronyl)-2-Hydroxyamino-3,8-Dimethylimidazo[4,5-F]Quinoxaline [endoplasmic reticulum] | several | - | UGT2B28 | -
RE2622RNo3: Glucuronosyltransferase (No3) | 1.9399e-07 prot_P06133 [extracellular] + pmet_RE2622R [endoplasmic reticulum] => H+ [endoplasmic reticulum] + UDP [endoplasmic reticulum] + 2-Hydroxyamino-Meiqx-N2-(Beta-1-Glucosiduronyl)-2-Hydroxyamino-3,8-Dimethylimidazo[4,5-F]Quinoxaline [endoplasmic reticulum] | several | - | UGT2B4 | -
RE2622RNo4: Glucuronosyltransferase (No4) | 1.9399e-07 prot_P19224 [extracellular] + pmet_RE2622R [endoplasmic reticulum] => H+ [endoplasmic reticulum] + UDP [endoplasmic reticulum] + 2-Hydroxyamino-Meiqx-N2-(Beta-1-Glucosiduronyl)-2-Hydroxyamino-3,8-Dimethylimidazo[4,5-F]Quinoxaline [endoplasmic reticulum] | several | - | UGT1A6 | -
RE2622RNo5: Glucuronosyltransferase (No5) | 1.9399e-07 prot_P16662 [extracellular] + pmet_RE2622R [endoplasmic reticulum] => H+ [endoplasmic reticulum] + UDP [endoplasmic reticulum] + 2-Hydroxyamino-Meiqx-N2-(Beta-1-Glucosiduronyl)-2-Hydroxyamino-3,8-Dimethylimidazo[4,5-F]Quinoxaline [endoplasmic reticulum] | several | - | UGT2B7 | -
RE2622RNo6: Glucuronosyltransferase (No6) | 1.9399e-07 prot_P54855 [extracellular] + pmet_RE2622R [endoplasmic reticulum] => H+ [endoplasmic reticulum] + UDP [endoplasmic reticulum] + 2-Hydroxyamino-Meiqx-N2-(Beta-1-Glucosiduronyl)-2-Hydroxyamino-3,8-Dimethylimidazo[4,5-F]Quinoxaline [endoplasmic reticulum] | several | - | UGT2B15 | -
RE2622RNo7: Glucuronosyltransferase (No7) | 1.9399e-07 prot_O75795 [extracellular] + pmet_RE2622R [endoplasmic reticulum] => H+ [endoplasmic reticulum] + UDP [endoplasmic reticulum] + 2-Hydroxyamino-Meiqx-N2-(Beta-1-Glucosiduronyl)-2-Hydroxyamino-3,8-Dimethylimidazo[4,5-F]Quinoxaline [endoplasmic reticulum] | several | - | UGT2B17 | -
RE2622RNo8: Glucuronosyltransferase (No8) | 1.9399e-07 prot_O75310 [extracellular] + pmet_RE2622R [endoplasmic reticulum] => H+ [endoplasmic reticulum] + UDP [endoplasmic reticulum] + 2-Hydroxyamino-Meiqx-N2-(Beta-1-Glucosiduronyl)-2-Hydroxyamino-3,8-Dimethylimidazo[4,5-F]Quinoxaline [endoplasmic reticulum] | several | - | UGT2B11 | -
RE2622RNo9: Glucuronosyltransferase (No9) | 1.9399e-07 prot_P35504 [extracellular] + pmet_RE2622R [endoplasmic reticulum] => H+ [endoplasmic reticulum] + UDP [endoplasmic reticulum] + 2-Hydroxyamino-Meiqx-N2-(Beta-1-Glucosiduronyl)-2-Hydroxyamino-3,8-Dimethylimidazo[4,5-F]Quinoxaline [endoplasmic reticulum] | several | - | UGT1A5 | -
RE2622RNo10: Glucuronosyltransferase (No10) | 1.9399e-07 prot_O60656 [extracellular] + pmet_RE2622R [endoplasmic reticulum] => H+ [endoplasmic reticulum] + UDP [endoplasmic reticulum] + 2-Hydroxyamino-Meiqx-N2-(Beta-1-Glucosiduronyl)-2-Hydroxyamino-3,8-Dimethylimidazo[4,5-F]Quinoxaline [endoplasmic reticulum] | several | - | UGT1A9 | -
RE2622RNo11: Glucuronosyltransferase (No11) | 1.9399e-07 prot_P22309 [extracellular] + pmet_RE2622R [endoplasmic reticulum] => H+ [endoplasmic reticulum] + UDP [endoplasmic reticulum] + 2-Hydroxyamino-Meiqx-N2-(Beta-1-Glucosiduronyl)-2-Hydroxyamino-3,8-Dimethylimidazo[4,5-F]Quinoxaline [endoplasmic reticulum] | several | - | UGT1A1 | -
RE2622RNo12: Glucuronosyltransferase (No12) | 1.9399e-07 prot_Q9HAW8 [extracellular] + pmet_RE2622R [endoplasmic reticulum] => H+ [endoplasmic reticulum] + UDP [endoplasmic reticulum] + 2-Hydroxyamino-Meiqx-N2-(Beta-1-Glucosiduronyl)-2-Hydroxyamino-3,8-Dimethylimidazo[4,5-F]Quinoxaline [endoplasmic reticulum] | several | - | UGT1A10 | -
RE2622RNo13: Glucuronosyltransferase (No13) | 1.9399e-07 prot_P35503 [extracellular] + pmet_RE2622R [endoplasmic reticulum] => H+ [endoplasmic reticulum] + UDP [endoplasmic reticulum] + 2-Hydroxyamino-Meiqx-N2-(Beta-1-Glucosiduronyl)-2-Hydroxyamino-3,8-Dimethylimidazo[4,5-F]Quinoxaline [endoplasmic reticulum] | several | - | UGT1A3 | -
RE2622RNo14: Glucuronosyltransferase (No14) | 1.9399e-07 prot_Q9HAW7 [extracellular] + pmet_RE2622R [endoplasmic reticulum] => H+ [endoplasmic reticulum] + UDP [endoplasmic reticulum] + 2-Hydroxyamino-Meiqx-N2-(Beta-1-Glucosiduronyl)-2-Hydroxyamino-3,8-Dimethylimidazo[4,5-F]Quinoxaline [endoplasmic reticulum] | several | - | UGT1A7 | -
RE2622RNo15: Glucuronosyltransferase (No15) | 1.9399e-07 prot_P22310 [extracellular] + pmet_RE2622R [endoplasmic reticulum] => H+ [endoplasmic reticulum] + UDP [endoplasmic reticulum] + 2-Hydroxyamino-Meiqx-N2-(Beta-1-Glucosiduronyl)-2-Hydroxyamino-3,8-Dimethylimidazo[4,5-F]Quinoxaline [endoplasmic reticulum] | several | - | UGT1A4 | -
PCSFNo1: P-Cresol Sulfate Formation from P-Cresol (No1) | PAPS [cytosol] + P-Cresol [cytosol] + 0.0022401 prot_P50225 [extracellular] => PAP [cytosol] + P-Cresol Sulfate [cytosol] | several | - | SULT1A1 | -